# D-Amino acid metabolism - Haloferax volcanii wsp1
KEGG pathway hale00470
Organism: Haloferax volcanii wsp1 (Prokaryotes > Archaea > Methanobacteriota > Haloferax)
Projected from a reference pathway through KEGG orthologs, so not all of it need apply to this organism.
Class: Metabolism > Metabolism of other amino acids

Reactions:
* 2,5-Dioxopentanoate => 2-Oxoglutarate. 2,5-Dioxopentanoate + NADP+ + H2O <=> 2-Oxoglutarate + NADPH + H+ (R00264, EC 1.2.1.26). Catalysed by 2,5-dioxopentanoate dehydrogenase: G3A49_06675, G3A49_06990.
* D-Glutamine => D-Glutamate. D-Glutamine + H2O <=> D-Glutamate + Ammonia (R01579, EC 3.5.1.2). Catalysed by phosphoribosylformylglycinamidine synthase subunit PurQ / glutaminase: purQ (G3A49_14385).
* D-Glutamate => N-Acetyl-D-glutamate. D-Glutamate + Acetyl-CoA <=> N-Acetyl-D-glutamate + CoA (R13096, EC 2.3.1.-). Catalysed by D-glutamate N-acetyltransferase: G3A49_16900.
* N-Acetyl-D-glutamate <=> N-Acetyl-L-glutamate (R13097, EC 5.1.1.25). Catalysed by L-Ala-D/L-Glu epimerase / N-acetyl-D-glutamate racemase: G3A49_16895.
* LL-2,6-Diaminoheptanedioate <=> meso-2,6-Diaminoheptanedioate (R02735, EC 5.1.1.7). Catalysed by diaminopimelate epimerase: dapF (G3A49_08710).
* meso-2,6-Diaminoheptanedioate => L-Lysine. meso-2,6-Diaminoheptanedioate <=> L-Lysine + CO2 (R00451, EC 4.1.1.20). Catalysed by diaminopimelate decarboxylase: lysA (G3A49_08715).
